Transporters pathway in Plasmodium falciparum 3D7
Subsystem of model (BioSystemsUM/merlinv4_paper), a genome-scale metabolic model of Plasmodium falciparum 3D7. It holds 224 reactions and 41 genes.

- 4-Hydroxy-benzyl alcohol_C7H8O2 [5] <=> 4-Hydroxy-benzyl alcohol_C7H8O2 [4]. 4-Hydroxy-benzylalcohol<=>4-Hydroxy-benzylalcohol, no gene assigned.
- Chloride_Cl [5] + 2 Bicarbonate_CHO3 [4] => Chloride_Cl [4] + 2 Bicarbonate_CHO3 [5]. Bicarbonate+Chloride=>Chloride+Bicarbonate, encoded by SulP.
- ATP C10H12N5O13P3_C10H12N5O13P3 [9] + ADP C10H12N5O10P2_C10H12N5O10P2 [4] <=> ATP C10H12N5O13P3_C10H12N5O13P3 [4] + ADP C10H12N5O10P2_C10H12N5O10P2 [9]. ATPC10H12N5O13P3+ADPC10H12N5O10P2<=>ATPC10H12N5O13P3+ADPC10H12N5O10P2 (EC 2.7.4.6), encoded by AAC1.
- Ethanolamine phosphate C2H7NO4P_C2H7NO4P [6] <=> Ethanolamine phosphate C2H7NO4P_C2H7NO4P [4]. EthanolaminephosphateC2H7NO4P<=>EthanolaminephosphateC2H7NO4P, no gene assigned.
- CMP C9H12N3O8P_C9H12N3O8P [4] <=> CMP C9H12N3O8P_C9H12N3O8P [7]. CMPC9H12N3O8P<=>CMPC9H12N3O8P, no gene assigned.
- Nickel_Ni [4] <=> Nickel_Ni [5]. Nickel<=>Nickel, encoded by MIT1.
- Phosphate_HO4P [7] + Glyceraldehyde 3-phosphate_C3H5O6P [4] <=> Phosphate_HO4P [4] + Glyceraldehyde 3-phosphate_C3H5O6P [7]. Phosphate+Glyceraldehyde3-phosphate<=>Glyceraldehyde3-phosphate+Phosphate, encoded by PPT.
- Phosphate_HO4P [5] + 2 Sodium_Na [5] <=> Phosphate_HO4P [4] + 2 Sodium_Na [4]. Sodium+Phosphate<=>Sodium+Phosphate, encoded by PiT.
- 2 Sodium_Na [4] + H+_H [5] => 2 Sodium_Na [5] + H+_H [4]. H++Sodium=>H++Sodium, encoded by NHE.
- H+_H [5] + Putrescine_C4H14N2 [5] <=> H+_H [4] + Putrescine_C4H14N2 [4]. H++Putrescine<=>H++Putrescine, no gene assigned.
- Succinate_C4H4O4 [5] + H+_H [5] <=> Succinate_C4H4O4 [4] + H+_H [4]. H++Succinate<=>H++Succinate, no gene assigned.
- L-Lactate_C3H5O3 [5] + H+_H [5] <=> L-Lactate_C3H5O3 [4] + H+_H [4]. H++L-Lactate<=>H++L-Lactate, encoded by PF3D7_0926400.
- (R)-Pantothenate_C9H16NO5 [5] + H+_H [5] <=> (R)-Pantothenate_C9H16NO5 [4] + H+_H [4]. H++(R)-Pantothenate<=>H++(R)-Pantothenate, encoded by PF3D7_1104800.
- Formate_CH1O2 [5] + H+_H [5] <=> Formate_CH1O2 [4] + H+_H [4]. Formate+H+<=>H++Formate, encoded by FNT.
- Phosphate_HO4P [4] + 2 H+_H [4] <=> Phosphate_HO4P [9] + 2 H+_H [9]. H++Phosphate<=>H++Phosphate, encoded by PIC.
- 2 H+_H [9] + 2 Ferricytochrome c_C42H54FeN8O6S2 [9] + Menaquinol4_C31H44O2 [9] => 4 H+_H [4] + Menaquinone4_C31H42O2 [9] + 2 Ferrocytochrome C_C42H54FeN8O6S2 [9]. Menaquinol4+Ferricytochromec+H+=>H++FerrocytochromeC+Menaquinone4, encoded by QCR2.
- O2 O2_O2 [9] + 8 H+_H [9] + 4 Ferrocytochrome C_C42H54FeN8O6S2 [9] => 2 H2O H2O_H2O [9] + 4 H+_H [4] + 4 Ferricytochrome c_C42H54FeN8O6S2 [9]. O2O2+FerrocytochromeC+H+=>H++Ferricytochromec+H2OH2O (EC 1.9.3.1), encoded by COX2B.
- Ubiquinol-8_C49H76O4 [9] + 2 H+_H [9] + 2 Ferricytochrome c_C42H54FeN8O6S2 [9] => Ubiquinone-8_C49H74O4 [9] + 4 H+_H [4] + 2 Ferrocytochrome C_C42H54FeN8O6S2 [9]. Ubiquinol-8+Ferricytochromec+H+=>H++Ubiquinone-8+FerrocytochromeC, encoded by QCR2.
- H+_H [5] + Dihydropteroate_C14H13N6O3 [5] <=> H+_H [4] + Dihydropteroate_C14H13N6O3 [4]. H++Dihydropteroate<=>Dihydropteroate+H+, encoded by FT2.
- H2O H2O_H2O [4] + ATP C10H12N5O13P3_C10H12N5O13P3 [4] + 4-Pyridoxate_C8H9NO4 [4] <=> Phosphate_HO4P [4] + ADP C10H12N5O10P2_C10H12N5O10P2 [4] + 4-Pyridoxate_C8H9NO4 [5] + H+_H [4]. ATPC10H12N5O13P3+H2OH2O+4-Pyridoxate<=>4-Pyridoxate+H++Phosphate+ADPC10H12N5O10P2, no gene assigned.
- 4-Aminobenzoate_C7H6NO2 [5] + H+_H [5] <=> 4-Aminobenzoate_C7H6NO2 [4] + H+_H [4]. H++4-Aminobenzoate<=>4-Aminobenzoate+H+, encoded by FT2.
- Nitrite_NO2 [5] + H+_H [5] <=> Nitrite_NO2 [4] + H+_H [4]. H++Nitrite<=>H++Nitrite, encoded by FNT.
- D-Lactate_C3H5O3 [5] + H+_H [5] <=> D-Lactate_C3H5O3 [4] + H+_H [4]. D-Lactate+H+<=>D-Lactate+H+, encoded by PF3D7_0210300.
- Calcium_Ca [9] + H+_H [4] <=> Calcium_Ca [4] + H+_H [9]. H++Calcium<=>Calcium+H+, encoded by CAX.
- Calcium_Ca [4] + H+_H [5] <=> Calcium_Ca [5] + H+_H [4]. H++Calcium<=>H++Calcium, encoded by CAX.
- Phosphate_HO4P [9] + ADP C10H12N5O10P2_C10H12N5O10P2 [9] + 4 H+_H [4] => H2O H2O_H2O [9] + ATP C10H12N5O13P3_C10H12N5O13P3 [9] + 3 H+_H [9]. H++ADPC10H12N5O10P2+Phosphate=>ATPC10H12N5O13P3+H++H2OH2O (EC 3.6.3.14), encoded by PF3D7_0217100.
- Nicotinamide adenine dinucleotide phosphate_C21H25N7O17P3 [9] + Nicotinamide adenine dinucleotide - reduced_C21H27N7O14P2 [9] + H+_H [4] <=> Nicotinamide adenine dinucleotide_C21H26N7O14P2 [9] + Nicotinamide adenine dinucleotide phosphate - reduced_C21H26N7O17P3 [9] + H+_H [9]. Nicotinamideadeninedinucleotide-reduced+H++Nicotinamideadeninedinucleotidephosphate<=>Nicotinamideadeninedinucleotide+Nicotinamideadeninedinucleotidephosphate-reduced+H+ (EC 1.6.1.5, 1.6.1.2), encoded by NTH.
- H+_H [4] + Pyruvate_C3H3O3 [4] <=> H+_H [9] + Pyruvate_C3H3O3 [9]. H++Pyruvate<=>Pyruvate+H+, encoded by MPC2.
- H+_H [5] + Pyruvate_C3H3O3 [5] <=> H+_H [4] + Pyruvate_C3H3O3 [4]. Pyruvate+H+<=>H++Pyruvate, encoded by PF3D7_0926400.
- Nitrate_NO3 [5] + H+_H [5] <=> Nitrate_NO3 [4] + H+_H [4]. H++Nitrate<=>H++Nitrate, encoded by FNT.
- Folate_C19H18N7O6 [5] + H+_H [5] <=> Folate_C19H18N7O6 [4] + H+_H [4]. H++Folate<=>H++Folate, encoded by FT2.
- 5-Formyltetrahydrofolate_C20H21N7O7 [5] + H+_H [5] <=> 5-Formyltetrahydrofolate_C20H21N7O7 [4] + H+_H [4]. 5-Formyltetrahydrofolate+H+<=>5-Formyltetrahydrofolate+H+, encoded by FT2.
- Phosphate_HO4P [5] + H+_H [5] <=> Phosphate_HO4P [4] + H+_H [4]. H++Phosphate<=>H++Phosphate, encoded by PiT.
- Spermidine_C7H22N3 [5] + H+_H [5] <=> Spermidine_C7H22N3 [4] + H+_H [4]. H++Spermidine<=>H++Spermidine, no gene assigned.
- H+_H [4] <=> H+_H [7]. H+<=>H+, no gene assigned.
- H+_H [6] <=> H+_H [4]. H+<=>H+, no gene assigned.
- H+_H [4] <=> H+_H [3]. H+<=>H+, no gene assigned.
- H+_H [8] <=> H+_H [4]. H+<=>H+, no gene assigned.
- Phosphate_HO4P [7] + Phosphoenolpyruvate_C3H2O6P [4] <=> Phosphate_HO4P [4] + Phosphoenolpyruvate_C3H2O6P [7]. Phosphate+Phosphoenolpyruvate<=>Phosphoenolpyruvate+Phosphate, encoded by PPT.
- Nitrate_NO3 [9] <=> Nitrate_NO3 [4]. Nitrate<=>Nitrate, no gene assigned.
- H2O H2O_H2O [4] + ATP C10H12N5O13P3_C10H12N5O13P3 [4] + Calcium_Ca [4] => Phosphate_HO4P [4] + ADP C10H12N5O10P2_C10H12N5O10P2 [4] + Calcium_Ca [5] + H+_H [4]. ATPC10H12N5O13P3+H2OH2O+Calcium=>H++Calcium+Phosphate+ADPC10H12N5O10P2 (EC 3.6.3.8), encoded by ATP4.
- D-Lactate_C3H5O3 [7] <=> D-Lactate_C3H5O3 [4]. D-Lactate<=>D-Lactate, no gene assigned.
- Nitrite_NO2 [9] <=> Nitrite_NO2 [4]. Nitrite<=>Nitrite, no gene assigned.
- Menaquinone4_C31H42O2 [4] <=> Menaquinone4_C31H42O2 [9]. Menaquinone4<=>Menaquinone4, no gene assigned.
- Succinate_C4H4O4 [9] + Citrate_C6H5O7 [4] <=> Succinate_C4H4O4 [4] + Citrate_C6H5O7 [9]. Citrate+Succinate<=>Citrate+Succinate, encoded by YHM2.
- 2-Oxoglutarate_C5H4O5 [4] + Citrate_C6H5O7 [9] <=> 2-Oxoglutarate_C5H4O5 [9] + Citrate_C6H5O7 [4]. 2-Oxoglutarate+Citrate<=>Citrate+2-Oxoglutarate, encoded by DTC.
- L-Malate_C4H4O5 [4] + 2-Oxoglutarate_C5H4O5 [9] <=> L-Malate_C4H4O5 [9] + 2-Oxoglutarate_C5H4O5 [4]. L-Malate+2-Oxoglutarate<=>2-Oxoglutarate+L-Malate, encoded by DTC.
- 2-Oxoglutarate_C5H4O5 [4] <=> 2-Oxoglutarate_C5H4O5 [7]. 2-Oxoglutarate<=>2-Oxoglutarate, no gene assigned.
- 2-Oxoglutarate_C5H4O5 [4] <=> 2-Oxoglutarate_C5H4O5 [9]. 2-Oxoglutarate<=>2-Oxoglutarate, encoded by DTC.
- Oxaloacetate_C4H2O5 [4] + 2-Oxoglutarate_C5H4O5 [9] <=> Oxaloacetate_C4H2O5 [9] + 2-Oxoglutarate_C5H4O5 [4]. Oxaloacetate+2-Oxoglutarate<=>2-Oxoglutarate+Oxaloacetate, encoded by DTC.
- Oxaloacetate_C4H2O5 [4] + Citrate_C6H5O7 [9] <=> Oxaloacetate_C4H2O5 [9] + Citrate_C6H5O7 [4]. Oxaloacetate+Citrate<=>Citrate+Oxaloacetate, encoded by YHM2.
- Fumarate_C4H2O4 [4] + Citrate_C6H5O7 [9] <=> Fumarate_C4H2O4 [9] + Citrate_C6H5O7 [4]. Fumarate+Citrate<=>Citrate+Fumarate, encoded by YHM2.
- Citrate_C6H5O7 [9] <=> Citrate_C6H5O7 [4]. Citrate<=>Citrate, encoded by YHM2.
- Isocitrate_C6H5O7 [9] + Citrate_C6H5O7 [4] <=> Isocitrate_C6H5O7 [4] + Citrate_C6H5O7 [9]. Citrate+Isocitrate<=>Isocitrate+Citrate, encoded by YHM2.
- Succinate_C4H4O4 [9] <=> Succinate_C4H4O4 [4]. Succinate<=>Succinate, no gene assigned.
- Adenosine_C10H13N5O4 [5] <=> Adenosine_C10H13N5O4 [4]. Adenosine<=>Adenosine, encoded by NT1.
- N-Acetyl-D-glucosamine_C8H15NO6 [4] <=> N-Acetyl-D-glucosamine_C8H15NO6 [5]. N-Acetyl-D-glucosamine<=>N-Acetyl-D-glucosamine, no gene assigned.
- Flavin adenine dinucleotide reduced_C27H33N9O15P2 [4] <=> Flavin adenine dinucleotide reduced_C27H33N9O15P2 [9]. Flavinadeninedinucleotidereduced<=>Flavinadeninedinucleotidereduced, no gene assigned.
- Nicotinamide adenine dinucleotide phosphate_C21H25N7O17P3 [4] <=> Nicotinamide adenine dinucleotide phosphate_C21H25N7O17P3 [7]. Nicotinamideadeninedinucleotidephosphate<=>Nicotinamideadeninedinucleotidephosphate, no gene assigned.
- Nicotinamide adenine dinucleotide phosphate - reduced_C21H26N7O17P3 [7] <=> Nicotinamide adenine dinucleotide phosphate - reduced_C21H26N7O17P3 [4]. Nicotinamideadeninedinucleotidephosphate-reduced<=>Nicotinamideadeninedinucleotidephosphate-reduced, no gene assigned.
- Acetate_C2H3O2 [5] <=> Acetate_C2H3O2 [4]. Acetate<=>Acetate, no gene assigned.
- Dolichol(11subunits)phosphate_C55H91O4P [4] <=> Dolichol(11subunits)phosphate_C55H91O4P [3]. Dolichol(11subunits)phosphate<=>Dolichol(11subunits)phosphate, no gene assigned.
- Nicotinamide adenine dinucleotide_C21H26N7O14P2 [4] <=> Nicotinamide adenine dinucleotide_C21H26N7O14P2 [7]. Nicotinamideadeninedinucleotide<=>Nicotinamideadeninedinucleotide, no gene assigned.
- Guanine_C5H5N5O [5] <=> Guanine_C5H5N5O [4]. Guanine<=>Guanine, encoded by NT1.
- Hexadecanoate (n-C16:0)_C16H31O2 [5] <=> Hexadecanoate (n-C16:0)_C16H31O2 [4]. Hexadecanoate(n-C16:0)<=>Hexadecanoate(n-C16:0), no gene assigned.
- Hexadecanoate (n-C16:0)_C16H31O2 [7] <=> Hexadecanoate (n-C16:0)_C16H31O2 [4]. Hexadecanoate(n-C16:0)<=>Hexadecanoate(n-C16:0), no gene assigned.
- Thymidine C10H14N2O5_C10H14N2O5 [5] <=> Thymidine C10H14N2O5_C10H14N2O5 [4]. ThymidineC10H14N2O5<=>ThymidineC10H14N2O5, encoded by NT1.
- ATP C10H12N5O13P3_C10H12N5O13P3 [4] <=> ATP C10H12N5O13P3_C10H12N5O13P3 [7]. ATPC10H12N5O13P3<=>ATPC10H12N5O13P3, no gene assigned.
- Farnesyl diphosphate_C15H25O7P2 [4] <=> Farnesyl diphosphate_C15H25O7P2 [9]. Farnesyldiphosphate<=>Farnesyldiphosphate, no gene assigned.
- Tetradecanoate (n-C14:0)_C14H27O2 [5] <=> Tetradecanoate (n-C14:0)_C14H27O2 [4]. Tetradecanoate(n-C14:0)<=>Tetradecanoate(n-C14:0), no gene assigned.
- Tetradecanoate (n-C14:0)_C14H27O2 [7] <=> Tetradecanoate (n-C14:0)_C14H27O2 [4]. Tetradecanoate(n-C14:0)<=>Tetradecanoate(n-C14:0), no gene assigned.
- O2 O2_O2 [5] <=> O2 O2_O2 [4]. O2O2<=>O2O2, no gene assigned.
- Coproporphyrinogen III_C36H40N4O8 [4] <=> Coproporphyrinogen III_C36H40N4O8 [7]. CoproporphyrinogenIII<=>CoproporphyrinogenIII, no gene assigned.
- (S)-Dihydroorotate_C5H5N2O4 [4] <=> (S)-Dihydroorotate_C5H5N2O4 [9]. (S)-Dihydroorotate<=>(S)-Dihydroorotate, encoded by VAC.
- H2O H2O_H2O [4] + ATP C10H12N5O13P3_C10H12N5O13P3 [4] => Phosphate_HO4P [4] + ADP C10H12N5O10P2_C10H12N5O10P2 [4] + H+_H [8]. ATPC10H12N5O13P3+H2OH2O=>H++Phosphate+ADPC10H12N5O10P2 (EC 3.6.3.14), encoded by PF3D7_0806800.
- CTP C9H12N3O14P3_C9H12N3O14P3 [4] <=> CTP C9H12N3O14P3_C9H12N3O14P3 [7]. CTPC9H12N3O14P3<=>CTPC9H12N3O14P3, no gene assigned.
- Protoporphyrinogen IX_C34H38N4O4 [4] <=> Protoporphyrinogen IX_C34H38N4O4 [9]. ProtoporphyrinogenIX<=>ProtoporphyrinogenIX, no gene assigned.
- Glycerol 3-phosphate_C3H7O6P [4] + Flavin adenine dinucleotide oxidized_C27H31N9O15P2 [9] <=> Flavin adenine dinucleotide reduced_C27H33N9O15P2 [9] + Dihydroxyacetone phosphate_C3H5O6P [4]. Flavinadeninedinucleotideoxidized+Glycerol3-phosphate<=>Flavinadeninedinucleotidereduced+Dihydroxyacetonephosphate (EC 1.1.99.5), encoded by PF3D7_0306400.
- Bicarbonate_CHO3 [4] <=> Bicarbonate_CHO3 [7]. Bicarbonate<=>Bicarbonate, no gene assigned.
- Dolichylphosphate(12subunits)D-mannose_C66H110O9P [4] => Dolichylphosphate(12subunits)D-mannose_C66H110O9P [3]. Dolichylphosphate(12subunits)D-mannose=>Dolichylphosphate(12subunits)D-mannose, no gene assigned.
- Choline phosphate C5H13NO4P_C5H13NO4P [4] <=> Choline phosphate C5H13NO4P_C5H13NO4P [6]. CholinephosphateC5H13NO4P<=>CholinephosphateC5H13NO4P, no gene assigned.
- H2O H2O_H2O [4] + 3',5'-Cyclic GMP_C10H11N5O7P [4] + ATP C10H12N5O13P3_C10H12N5O13P3 [4] => 3',5'-Cyclic GMP_C10H11N5O7P [5] + Phosphate_HO4P [4] + ADP C10H12N5O10P2_C10H12N5O10P2 [4] + H+_H [4]. ATPC10H12N5O13P3+H2OH2O+3',5'-CyclicGMP=>3',5'-CyclicGMP+H++Phosphate+ADPC10H12N5O10P2, encoded by NT4.
- Choline C5H14NO_C5H14NO [5] => Choline C5H14NO_C5H14NO [4]. CholineC5H14NO=>CholineC5H14NO, no gene assigned.
- L-Tryptophan_C11H12N2O2 [5] <=> L-Tryptophan_C11H12N2O2 [4]. L-Tryptophan<=>L-Tryptophan, encoded by AAT1.
- Deoxyinosine_C10H12N4O4 [5] <=> Deoxyinosine_C10H12N4O4 [4]. Deoxyinosine<=>Deoxyinosine, encoded by NT4.
- O2 O2_O2 [4] <=> O2 O2_O2 [7]. O2O2<=>O2O2, no gene assigned.
- Uracil_C4H4N2O2 [5] <=> Uracil_C4H4N2O2 [4]. Uracil<=>Uracil, encoded by NT1.
- L-Tyrosine_C9H11NO3 [5] <=> L-Tyrosine_C9H11NO3 [4]. L-Tyrosine<=>L-Tyrosine, encoded by AAT1.
- Glycerol_C3H8O3 [4] <=> Glycerol_C3H8O3 [5]. Glycerol<=>Glycerol, encoded by AQP.
- Linoleic acid (all cis C18:2) n-6_C18H31O2 [5] <=> Linoleic acid (all cis C18:2) n-6_C18H31O2 [4]. Linoleicacid(allcisC18:2)n-6<=>Linoleicacid(allcisC18:2)n-6, no gene assigned.
- Guanosine_C10H13N5O5 [5] <=> Guanosine_C10H13N5O5 [4]. Guanosine<=>Guanosine, encoded by NT1.
- Nicotinamide adenine dinucleotide - reduced_C21H27N7O14P2 [4] => Nicotinamide adenine dinucleotide - reduced_C21H27N7O14P2 [7]. Nicotinamideadeninedinucleotide-reduced=>Nicotinamideadeninedinucleotide-reduced, no gene assigned.
- Dihydroxyacetone_C3H6O3 [5] <=> Dihydroxyacetone_C3H6O3 [4]. Dihydroxyacetone<=>Dihydroxyacetone, encoded by AQP.
- Potassium_K [5] <=> Potassium_K [4]. Potassium<=>Potassium, encoded by K2.
- L-Lysine_C6H15N2O2 [5] <=> L-Lysine_C6H15N2O2 [4]. L-Lysine<=>L-Lysine, encoded by AAT1.
- 4-Amino-5-hydroxymethyl-2-methylpyrimidine_C6H9N3O [5] <=> 4-Amino-5-hydroxymethyl-2-methylpyrimidine_C6H9N3O [4]. 4-Amino-5-hydroxymethyl-2-methylpyrimidine<=>4-Amino-5-hydroxymethyl-2-methylpyrimidine, no gene assigned.
- Xanthine_C5H4N4O2 [5] <=> Xanthine_C5H4N4O2 [4]. Xanthine<=>Xanthine, encoded by NT4.
- Flavin adenine dinucleotide oxidized_C27H31N9O15P2 [4] <=> Flavin adenine dinucleotide oxidized_C27H31N9O15P2 [9]. Flavinadeninedinucleotideoxidized<=>Flavinadeninedinucleotideoxidized, no gene assigned.
- D-Sorbitol_C6H14O6 [5] <=> D-Sorbitol_C6H14O6 [4]. D-Sorbitol<=>D-Sorbitol, no gene assigned.
- Riboflavin C17H20N4O6_C17H20N4O6 [5] <=> Riboflavin C17H20N4O6_C17H20N4O6 [4]. RiboflavinC17H20N4O6<=>RiboflavinC17H20N4O6, no gene assigned.
- Octadecanoate (n-C18:0)_C18H35O2 [5] <=> Octadecanoate (n-C18:0)_C18H35O2 [4]. Octadecanoate(n-C18:0)<=>Octadecanoate(n-C18:0), no gene assigned.
- Cytosine_C4H5N3O [5] <=> Cytosine_C4H5N3O [4]. Cytosine<=>Cytosine, encoded by NT1.
- Inosine_C10H12N4O5 [5] <=> Inosine_C10H12N4O5 [4]. Inosine<=>Inosine, encoded by NT1.
- Orotate C5H3N2O4_C5H3N2O4 [4] <=> Orotate C5H3N2O4_C5H3N2O4 [9]. OrotateC5H3N2O4<=>OrotateC5H3N2O4, encoded by VAC.
- Ornithine_C5H13N2O2 [5] <=> Ornithine_C5H13N2O2 [4]. Ornithine<=>Ornithine, no gene assigned.
- 1-deoxy-D-xylulose 5-phosphate_C5H9O7P [4] <=> 1-deoxy-D-xylulose 5-phosphate_C5H9O7P [7]. 1-deoxy-D-xylulose5-phosphate<=>1-deoxy-D-xylulose5-phosphate, no gene assigned.
- Nicotinamide_C6H6N2O [5] <=> Nicotinamide_C6H6N2O [4]. Nicotinamide<=>Nicotinamide, no gene assigned.
- L-Valine_C5H11NO2 [5] <=> L-Valine_C5H11NO2 [4]. L-Valine<=>L-Valine, encoded by AAT1.
- H2O H2O_H2O [4] + ATP C10H12N5O13P3_C10H12N5O13P3 [4] => Phosphate_HO4P [4] + ADP C10H12N5O10P2_C10H12N5O10P2 [4] + H+_H [5]. ATPC10H12N5O13P3+H2OH2O=>H++Phosphate+ADPC10H12N5O10P2 (EC 3.6.3.50, 3.6.3.51, 3.6.3.52, 3.6.3.53, 3.6.3.54, 3.6.3.10, 3.6.3.11, 3.6.3.12, 3.6.3.14, 3.6.3.15, 3.6.3.16, 3.6.3.17, 3.6.3.18, 3.6.3.19, 3.6.4.8, 3.6.4.7, 3.6.4.6, 3.6.4.5, 3.6.4.9, 3.6.1.15, 3.6.3.20, 3.6.4.4, 3.6.4.3, 3.6.3.21, 3.6.3.22, 3.6.4.2, 3.6.3.23, 3.6.4.1, 3.6.3.24, 3.6.3.25, 3.6.3.26, 3.6.3.27, 3.6.3.28, 3.6.3.29, 3.6.3.30, 3.6.3.31, 3.6.3.32, 3.6.3.33, 3.6.3.34, 3.6.3.35, 3.6.3.36, 3.6.3.37, 3.6.3.38, 3.6.3.39, 3.6.3.9, 3.6.3.8, 3.6.3.7, 3.6.1.8, 3.6.3.6, 3.6.3.1, 3.6.1.3, 3.6.3.40, 3.6.3.41, 3.6.4.10, 3.6.3.5, 3.6.3.42, 3.6.3.4, 3.6.3.43, 3.6.4.11, 3.6.1.5, 3.6.4.12, 3.6.3.3, 3.6.3.44, 3.6.3.2, 3.6.4.13, 3.6.3.46, 3.6.3.47, 3.6.3.48, 3.6.3.49), no gene assigned.
- S-Adenosyl-L-methionine_C15H23N6O5S [5] + H+_H [5] => S-Adenosyl-L-methionine_C15H23N6O5S [4] + H+_H [4]. S-Adenosyl-L-methionine+H+=>S-Adenosyl-L-methionine+H+, encoded by ICM1.
- S-Adenosyl-L-methionine_C15H23N6O5S [4] <=> S-Adenosyl-L-methionine_C15H23N6O5S [6]. S-Adenosyl-L-methionine<=>S-Adenosyl-L-methionine, no gene assigned.
- S-Adenosyl-L-methionine_C15H23N6O5S [4] <=> S-Adenosyl-L-methionine_C15H23N6O5S [9]. S-Adenosyl-L-methionine<=>S-Adenosyl-L-methionine, encoded by SAMC.
- S-Adenosyl-L-methionine_C15H23N6O5S [4] <=> S-Adenosyl-L-methionine_C15H23N6O5S [7]. S-Adenosyl-L-methionine<=>S-Adenosyl-L-methionine, no gene assigned.
- Dolichol(12subunits)phosphate_C60H99O4P [4] <=> Dolichol(12subunits)phosphate_C60H99O4P [3]. Dolichol(12subunits)phosphate<=>Dolichol(12subunits)phosphate, no gene assigned.
- L-Phenylalanine_C9H11NO2 [5] <=> L-Phenylalanine_C9H11NO2 [4]. L-Phenylalanine<=>L-Phenylalanine, encoded by AAT1.
- Acetyl-CoA_C23H34N7O17P3S [4] <=> Acetyl-CoA_C23H34N7O17P3S [9]. Acetyl-CoA<=>Acetyl-CoA, encoded by AT1.
- Nicotinate_C6H4NO2 [5] <=> Nicotinate_C6H4NO2 [4]. Nicotinate<=>Nicotinate, no gene assigned.
- ATP C10H12N5O13P3_C10H12N5O13P3 [4] + ADP C10H12N5O10P2_C10H12N5O10P2 [5] <=> ATP C10H12N5O13P3_C10H12N5O13P3 [5] + ADP C10H12N5O10P2_C10H12N5O10P2 [4]. ADPC10H12N5O10P2+ATPC10H12N5O13P3<=>ATPC10H12N5O13P3+ADPC10H12N5O10P2, encoded by AAC2.
- L-Proline_C5H9NO2 [5] <=> L-Proline_C5H9NO2 [4]. L-Proline<=>L-Proline, encoded by AAT1.
- H2O H2O_H2O [4] <=> H2O H2O_H2O [6]. H2OH2O<=>H2OH2O, no gene assigned.
- H2O H2O_H2O [4] <=> H2O H2O_H2O [7]. H2OH2O<=>H2OH2O, no gene assigned.
- D-Mannose_C6H12O6 [5] => D-Mannose_C6H12O6 [4]. D-Mannose=>D-Mannose, encoded by HT1.
- H2O H2O_H2O [4] + ATP C10H12N5O13P3_C10H12N5O13P3 [4] + CAMP C10H11N5O6P_C10H11N5O6P [4] => Phosphate_HO4P [4] + CAMP C10H11N5O6P_C10H11N5O6P [5] + ADP C10H12N5O10P2_C10H12N5O10P2 [4] + H+_H [4]. CAMPC10H11N5O6P+ATPC10H12N5O13P3+H2OH2O=>H++Phosphate+ADPC10H12N5O10P2+CAMPC10H11N5O6P, encoded by NT4.
- Deoxyguanosine_C10H13N5O4 [5] <=> Deoxyguanosine_C10H13N5O4 [4]. Deoxyguanosine<=>Deoxyguanosine, encoded by NT4.
- H2O H2O_H2O [4] <=> H2O H2O_H2O [9]. H2OH2O<=>H2OH2O, no gene assigned.
- Magnesium_Mg [4] <=> Magnesium_Mg [5]. Magnesium<=>Magnesium, encoded by MIT3.
- Ammonium_H4N [5] <=> Ammonium_H4N [4]. Ammonium<=>Ammonium, encoded by AQP.
- Ammonium_H4N [4] <=> Ammonium_H4N [9]. Ammonium<=>Ammonium, no gene assigned.
- Hypoxanthine_C5H4N4O [5] <=> Hypoxanthine_C5H4N4O [4]. Hypoxanthine<=>Hypoxanthine, encoded by NT1.
- Glycine_C2H5NO2 [7] <=> Glycine_C2H5NO2 [4]. Glycine<=>Glycine, no gene assigned.
- L-Serine_C3H7NO3 [5] + Glycine_C2H5NO2 [4] <=> L-Serine_C3H7NO3 [4] + Glycine_C2H5NO2 [5]. Glycine+L-Serine<=>Glycine+L-Serine, encoded by AAT1.
- Glycine_C2H5NO2 [5] <=> Glycine_C2H5NO2 [4]. Glycine<=>Glycine, encoded by AAT1.
- Glycine_C2H5NO2 [4] <=> Glycine_C2H5NO2 [9]. Glycine<=>Glycine, no gene assigned.
- L-Threonine_C4H9NO3 [5] + Glycine_C2H5NO2 [4] => L-Threonine_C4H9NO3 [4] + Glycine_C2H5NO2 [5]. L-Threonine+Glycine=>Glycine+L-Threonine, encoded by NT4.
- L-Threonine_C4H9NO3 [5] + Glycine_C2H5NO2 [4] <=> L-Threonine_C4H9NO3 [4] + Glycine_C2H5NO2 [5]. L-Threonine+Glycine<=>Glycine+L-Threonine, encoded by AAT1.
- L-Cysteine_C3H7NO2S [4] + Glycine_C2H5NO2 [5] <=> L-Cysteine_C3H7NO2S [5] + Glycine_C2H5NO2 [4]. Glycine+L-Cysteine<=>L-Cysteine+Glycine, encoded by ICM1.
- L-Cysteine_C3H7NO2S [5] <=> L-Cysteine_C3H7NO2S [4]. L-Cysteine<=>L-Cysteine, encoded by AAT1.
- L-Cysteine_C3H7NO2S [5] + L-Glutamine_C5H10N2O3 [4] <=> L-Cysteine_C3H7NO2S [4] + L-Glutamine_C5H10N2O3 [5]. L-Cysteine+L-Glutamine<=>L-Cysteine+L-Glutamine, encoded by ICM1.
- L-Glutamine_C5H10N2O3 [5] <=> L-Glutamine_C5H10N2O3 [4]. L-Glutamine<=>L-Glutamine, encoded by AAT1.
- L-Serine_C3H7NO3 [5] + L-Glutamine_C5H10N2O3 [4] <=> L-Serine_C3H7NO3 [4] + L-Glutamine_C5H10N2O3 [5]. L-Glutamine+L-Serine<=>L-Glutamine+L-Serine, encoded by ICM1.
- L-Threonine_C4H9NO3 [5] + L-Glutamine_C5H10N2O3 [4] <=> L-Threonine_C4H9NO3 [4] + L-Glutamine_C5H10N2O3 [5]. L-Threonine+L-Glutamine<=>L-Threonine+L-Glutamine, encoded by AAT1.
- L-Alanine_C3H7NO2 [5] + L-Glutamine_C5H10N2O3 [4] <=> L-Alanine_C3H7NO2 [4] + L-Glutamine_C5H10N2O3 [5]. L-Alanine+L-Glutamine<=>L-Alanine+L-Glutamine, encoded by ICM1.
- L-Alanine_C3H7NO2 [5] + L-Leucine_C6H13NO2 [4] <=> L-Alanine_C3H7NO2 [4] + L-Leucine_C6H13NO2 [5]. L-Alanine+L-Leucine<=>L-Alanine+L-Leucine, no gene assigned.
- L-Methionine_C5H11NO2S [4] + L-Alanine_C3H7NO2 [5] <=> L-Methionine_C5H11NO2S [5] + L-Alanine_C3H7NO2 [4]. L-Alanine+L-Methionine<=>L-Alanine+L-Methionine, no gene assigned.
- L-Alanine_C3H7NO2 [5] + L-Isoleucine_C6H13NO2 [4] <=> L-Alanine_C3H7NO2 [4] + L-Isoleucine_C6H13NO2 [5]. L-Alanine+L-Isoleucine<=>L-Alanine+L-Isoleucine, no gene assigned.
- L-Alanine_C3H7NO2 [5] <=> L-Alanine_C3H7NO2 [4]. L-Alanine<=>L-Alanine, encoded by AAT1.
- L-Alanine_C3H7NO2 [5] + Glycine_C2H5NO2 [4] <=> L-Alanine_C3H7NO2 [4] + Glycine_C2H5NO2 [5]. L-Alanine+Glycine<=>L-Alanine+Glycine, encoded by ICM1.
- L-Isoleucine_C6H13NO2 [5] <=> L-Isoleucine_C6H13NO2 [4]. L-Isoleucine<=>L-Isoleucine, encoded by AAT1.
- L-Isoleucine_C6H13NO2 [5] + L-Leucine_C6H13NO2 [4] <=> L-Isoleucine_C6H13NO2 [4] + L-Leucine_C6H13NO2 [5]. L-Leucine+L-Isoleucine<=>L-Leucine+L-Isoleucine, no gene assigned.
- L-Methionine_C5H11NO2S [5] + L-Isoleucine_C6H13NO2 [4] <=> L-Methionine_C5H11NO2S [4] + L-Isoleucine_C6H13NO2 [5]. L-Methionine+L-Isoleucine<=>L-Isoleucine+L-Methionine, no gene assigned.
- L-Methionine_C5H11NO2S [5] + L-Leucine_C6H13NO2 [4] <=> L-Methionine_C5H11NO2S [4] + L-Leucine_C6H13NO2 [5]. L-Methionine+L-Leucine<=>L-Leucine+L-Methionine, no gene assigned.
- L-Leucine_C6H13NO2 [5] <=> L-Leucine_C6H13NO2 [4]. L-Leucine<=>L-Leucine, encoded by AAT1.
- L-Methionine_C5H11NO2S [5] <=> L-Methionine_C5H11NO2S [4]. L-Methionine<=>L-Methionine, encoded by AAT1.
- L-Threonine_C4H9NO3 [5] <=> L-Threonine_C4H9NO3 [4]. L-Threonine<=>L-Threonine, encoded by AAT1.
- L-Serine_C3H7NO3 [4] + L-Cysteate_C3H6NO5S [5] => L-Serine_C3H7NO3 [5] + L-Cysteate_C3H6NO5S [4]. L-Cysteate+L-Serine=>L-Cysteate+L-Serine, encoded by AAT1.
- L-Serine_C3H7NO3 [5] <=> L-Serine_C3H7NO3 [4]. L-Serine<=>L-Serine, encoded by AAT1.
- L-Serine_C3H7NO3 [4] <=> L-Serine_C3H7NO3 [7]. L-Serine<=>L-Serine, no gene assigned.
- L-Serine_C3H7NO3 [4] <=> L-Serine_C3H7NO3 [9]. L-Serine<=>L-Serine, no gene assigned.
- Protoheme C34H30FeN4O4_C34H30FeN4O4 [9] <=> Protoheme C34H30FeN4O4_C34H30FeN4O4 [4]. ProtohemeC34H30FeN4O4<=>ProtohemeC34H30FeN4O4, no gene assigned.
- L-pipecolic acid; piperidine-2-carboxylic acid_C6H11NO2 [5] <=> L-pipecolic acid; piperidine-2-carboxylic acid_C6H11NO2 [4]. L-pipecolicacid;piperidine-2-carboxylicacid<=>L-pipecolicacid;piperidine-2-carboxylicacid, no gene assigned.
- Glycerol_C3H8O3 [4] <=> Glycerol_C3H8O3 [9]. Glycerol<=>Glycerol, no gene assigned.
- 5-Amino-4-oxopentanoate_C5H9NO3 [4] <=> 5-Amino-4-oxopentanoate_C5H9NO3 [9]. 5-Amino-4-oxopentanoate<=>5-Amino-4-oxopentanoate, no gene assigned.
- 5-Amino-4-oxopentanoate_C5H9NO3 [4] <=> 5-Amino-4-oxopentanoate_C5H9NO3 [7]. 5-Amino-4-oxopentanoate<=>5-Amino-4-oxopentanoate, no gene assigned.
- Glycerol_C3H8O3 [4] <=> Glycerol_C3H8O3 [7]. Glycerol<=>Glycerol, no gene assigned.
- Uridine_C9H12N2O6 [5] <=> Uridine_C9H12N2O6 [4]. Uridine<=>Uridine, encoded by NT1.
- Methylglyoxal_C3H4O2 [4] <=> Methylglyoxal_C3H4O2 [5]. Methylglyoxal<=>Methylglyoxal, encoded by AQP.
- Lignoceric acid or tetracosanoicacid C24:0_C24H47O2 [5] <=> Lignoceric acid or tetracosanoicacid C24:0_C24H47O2 [4]. LignocericacidortetracosanoicacidC24:0<=>LignocericacidortetracosanoicacidC24:0, no gene assigned.
- Dephospho-CoA_C21H33N7O13P2S [7] <=> Dephospho-CoA_C21H33N7O13P2S [4]. Dephospho-CoA<=>Dephospho-CoA, no gene assigned.
- H2O H2O_H2O [5] <=> H2O H2O_H2O [4]. H2OH2O<=>H2OH2O, encoded by AQP.
- GTP C10H12N5O14P3_C10H12N5O14P3 [4] + GDP C10H12N5O11P2_C10H12N5O11P2 [9] <=> GTP C10H12N5O14P3_C10H12N5O14P3 [9] + GDP C10H12N5O11P2_C10H12N5O11P2 [4]. GDPC10H12N5O11P2+GTPC10H12N5O14P3<=>GTPC10H12N5O14P3+GDPC10H12N5O11P2, encoded by PF3D7_0108400.
- Thiamin_C12H17N4OS [5] <=> Thiamin_C12H17N4OS [4]. Thiamin<=>Thiamin, no gene assigned.
- Octadecenoate (n-C18:1)_C18H33O2 [5] <=> Octadecenoate (n-C18:1)_C18H33O2 [4]. Octadecenoate(n-C18:1)<=>Octadecenoate(n-C18:1), no gene assigned.
- Hemoglobin_C2954H4506N780O808Fe4S12 [5] => Hemoglobin_C2954H4506N780O808Fe4S12 [8]. Hemoglobin=>Hemoglobin, no gene assigned.
- Arachidonic acid_C20H31O2 [5] <=> Arachidonic acid_C20H31O2 [4]. Arachidonicacid<=>Arachidonicacid, no gene assigned.
- 4-Hydroxybenzoate_C7H5O3 [4] <=> 4-Hydroxybenzoate_C7H5O3 [9]. 4-Hydroxybenzoate<=>4-Hydroxybenzoate, no gene assigned.
- Lipoate_C8H14O2S2 [5] <=> Lipoate_C8H14O2S2 [4]. Lipoate<=>Lipoate, no gene assigned.
- Lipoate_C8H14O2S2 [4] <=> Lipoate_C8H14O2S2 [9]. Lipoate<=>Lipoate, no gene assigned.
- L-Histidine_C6H9N3O2 [5] <=> L-Histidine_C6H9N3O2 [4]. L-Histidine<=>L-Histidine, encoded by AAT1.
- Dolichylphosphate(11subunits)D-mannose_C61H102O9P [4] => Dolichylphosphate(11subunits)D-mannose_C61H102O9P [3]. Dolichylphosphate(11subunits)D-mannose=>Dolichylphosphate(11subunits)D-mannose, no gene assigned.
- Coenzyme A_C21H32N7O16P3S [4] <=> Coenzyme A_C21H32N7O16P3S [9]. CoenzymeA<=>CoenzymeA, no gene assigned.
- ADP C10H12N5O10P2_C10H12N5O10P2 [4] <=> ADP C10H12N5O10P2_C10H12N5O10P2 [7]. ADPC10H12N5O10P2<=>ADPC10H12N5O10P2, no gene assigned.
- O2 O2_O2 [8] <=> O2 O2_O2 [4]. O2O2<=>O2O2, no gene assigned.
- O2 O2_O2 [4] <=> O2 O2_O2 [9]. O2O2<=>O2O2, no gene assigned.
- Fe2+ mitochondria_Fe [5] <=> Fe2+ mitochondria_Fe [4]. Fe2+mitochondria<=>Fe2+mitochondria, encoded by ZIP1.
- Fe2+ mitochondria_Fe [9] <=> Fe2+ mitochondria_Fe [4]. Fe2+mitochondria<=>Fe2+mitochondria, no gene assigned.
- Thymine C5H6N2O2_C5H6N2O2 [5] <=> Thymine C5H6N2O2_C5H6N2O2 [4]. ThymineC5H6N2O2<=>ThymineC5H6N2O2, encoded by NT1.
- Hydrogen peroxide_H2O2 [4] <=> Hydrogen peroxide_H2O2 [8]. Hydrogenperoxide<=>Hydrogenperoxide, no gene assigned.
- Propionate (n-C3:0)_C3H5O2 [5] => Propionate (n-C3:0)_C3H5O2 [4]. Propionate(n-C3:0)=>Propionate(n-C3:0), no gene assigned.
- All-trans-Octaprenyl diphosphate_C40H65O7P2 [4] <=> All-trans-Octaprenyl diphosphate_C40H65O7P2 [9]. All-trans-Octaprenyldiphosphate<=>All-trans-Octaprenyldiphosphate, no gene assigned.
- Isopentenyl diphosphate_C5H9O7P2 [7] <=> Isopentenyl diphosphate_C5H9O7P2 [4]. Isopentenyldiphosphate<=>Isopentenyldiphosphate, no gene assigned.
- Adenine_C5H5N5 [5] <=> Adenine_C5H5N5 [4]. Adenine<=>Adenine, encoded by NT1.
- Hydrogen peroxide_H2O2 [4] <=> Hydrogen peroxide_H2O2 [7]. Hydrogenperoxide<=>Hydrogenperoxide, no gene assigned.
- S-Adenosyl-L-homocysteine_C14H20N6O5S [7] <=> S-Adenosyl-L-homocysteine_C14H20N6O5S [4]. S-Adenosyl-L-homocysteine<=>S-Adenosyl-L-homocysteine, no gene assigned.
- S-Adenosyl-L-homocysteine_C14H20N6O5S [4] <=> S-Adenosyl-L-homocysteine_C14H20N6O5S [9]. S-Adenosyl-L-homocysteine<=>S-Adenosyl-L-homocysteine, no gene assigned.
- S-Adenosyl-L-homocysteine_C14H20N6O5S [4] <=> S-Adenosyl-L-homocysteine_C14H20N6O5S [6]. S-Adenosyl-L-homocysteine<=>S-Adenosyl-L-homocysteine, no gene assigned.
- Dimethylallyl diphosphate_C5H9O7P2 [7] <=> Dimethylallyl diphosphate_C5H9O7P2 [4]. Dimethylallyldiphosphate<=>Dimethylallyldiphosphate, no gene assigned.
- CO2 CO2_CO2 [5] <=> CO2 CO2_CO2 [4]. CO2CO2<=>CO2CO2, no gene assigned.
- D-Fructose_C6H12O6 [5] => D-Fructose_C6H12O6 [4]. D-Fructose=>D-Fructose, encoded by HT1.
- L-Asparagine_C4H8N2O3 [5] <=> L-Asparagine_C4H8N2O3 [4]. L-Asparagine<=>L-Asparagine, encoded by AAT1.
- H2O H2O_H2O [4] + ATP C10H12N5O13P3_C10H12N5O13P3 [4] + Chsterol c_C27H46O [4] => Phosphate_HO4P [4] + ADP C10H12N5O10P2_C10H12N5O10P2 [4] + Chsterol c_C27H46O [5] + H+_H [4]. ATPC10H12N5O13P3+Chsterolc+H2OH2O=>H++Chsterolc+Phosphate+ADPC10H12N5O10P2, no gene assigned.
- D-Glucose_C6H12O6 [5] => D-Glucose_C6H12O6 [4]. D-Glucose=>D-Glucose, encoded by HT1.
- Superoxide anion_O2 [4] <=> Superoxide anion_O2 [8]. Superoxideanion<=>Superoxideanion, no gene assigned.
- DTTP C10H13N2O14P3_C10H13N2O14P3 [5] <=> DTTP C10H13N2O14P3_C10H13N2O14P3 [4]. DTTPC10H13N2O14P3<=>DTTPC10H13N2O14P3, encoded by NT4.
- Co2+_Co [4] <=> Co2+_Co [5]. Co2+<=>Co2+, encoded by MIT1.
- 10-Formyltetrahydrofolate_C20H21N7O7 [4] <=> 10-Formyltetrahydrofolate_C20H21N7O7 [7]. 10-Formyltetrahydrofolate<=>10-Formyltetrahydrofolate, no gene assigned.
- H2O H2O_H2O [4] <=> H2O H2O_H2O [8]. H2OH2O<=>H2OH2O, no gene assigned.
- CO2 CO2_CO2 [4] <=> CO2 CO2_CO2 [9]. CO2CO2<=>CO2CO2, no gene assigned.
- CO2 CO2_CO2 [4] <=> CO2 CO2_CO2 [7]. CO2CO2<=>CO2CO2, no gene assigned.
- Coenzyme A_C21H32N7O16P3S [4] <=> Coenzyme A_C21H32N7O16P3S [7]. CoenzymeA<=>CoenzymeA, no gene assigned.
- 568 H2O H2O_H2O [8] + Polypeptide_C2818H4386N764O792S12 [8] => 6 L-Methionine_C5H11NO2S [4] + 32 L-Serine_C3H7NO3 [4] + 28 L-Proline_C5H9NO2 [4] + 32 L-Threonine_C4H9NO3 [4] + 6 L-Tryptophan_C11H12N2O2 [4] + 6 L-Cysteine_C3H7NO2S [4] + 72 L-Alanine_C3H7NO2 [4] + 30 L-Phenylalanine_C9H11NO2 [4] + 12 L-Arginine_C6H15N4O2 [4] + 20 L-Asparagine_C4H8N2O3 [4] + 62 L-Valine_C5H11NO2 [4] + 44 L-Lysine_C6H15N2O2 [4] + 12 L-Tyrosine_C9H11NO3 [4] + 40 Glycine_C2H5NO2 [4] + 72 L-Leucine_C6H13NO2 [4] + 30 L-Aspartate_C4H6NO4 [4] + 8 L-Glutamine_C5H10N2O3 [4] + 24 L-Glutamate_C5H8NO4 [4] + 38 L-Histidine_C6H9N3O2 [4]. Polypeptide+H2OH2O=>L-Tryptophan+L-Proline+L-Cysteine+L-Aspartate+L-Serine+L-Glutamine+L-Methionine+L-Lysine+L-Alanine+L-Asparagine+L-Arginine+L-Tyrosine+L-Valine+L-Glutamate+L-Leucine+L-Threonine+L-Histidine+Glycine+L-Phenylalanine, encoded by PMI.
- L-Arginine_C6H15N4O2 [4] + L-Lysine_C6H15N2O2 [5] => L-Arginine_C6H15N4O2 [5] + L-Lysine_C6H15N2O2 [4]. L-Arginine+L-Lysine=>L-Arginine+L-Lysine, encoded by ICM1.
- L-Arginine_C6H15N4O2 [5] <=> L-Arginine_C6H15N4O2 [4]. L-Arginine<=>L-Arginine, encoded by AAT1.
- L-Aspartate_C4H6NO4 [4] <=> L-Aspartate_C4H6NO4 [5]. L-Aspartate<=>L-Aspartate, no gene assigned.
- L-Cysteate_C3H6NO5S [5] + L-Glutamate_C5H8NO4 [4] => L-Cysteate_C3H6NO5S [4] + L-Glutamate_C5H8NO4 [5]. L-Glutamate+L-Cysteate=>L-Glutamate+L-Cysteate, encoded by AAT1.
- L-Glutamate_C5H8NO4 [4] <=> L-Glutamate_C5H8NO4 [5]. L-Glutamate<=>L-Glutamate, encoded by AAT1.
- L-Glutamate_C5H8NO4 [4] <=> L-Glutamate_C5H8NO4 [7]. L-Glutamate<=>L-Glutamate, no gene assigned.
- Copper_Cu [5] <=> Copper_Cu [4]. Copper<=>Copper, encoded by CTR1.
- H2O H2O_H2O [4] + ATP C10H12N5O13P3_C10H12N5O13P3 [4] + Copper_Cu [4] => Phosphate_HO4P [4] + ADP C10H12N5O10P2_C10H12N5O10P2 [4] + Copper_Cu [5] + H+_H [4]. ATPC10H12N5O13P3+Copper+H2OH2O=>Copper+H++Phosphate+ADPC10H12N5O10P2 (EC 3.6.3.4), encoded by CuTP.
- H2O H2O_H2O [4] + ATP C10H12N5O13P3_C10H12N5O13P3 [4] + Oxidized glutathione_C20H30N6O12S2 [4] => Phosphate_HO4P [4] + Oxidized glutathione_C20H30N6O12S2 [5] + ADP C10H12N5O10P2_C10H12N5O10P2 [4] + H+_H [4]. Oxidizedglutathione+ATPC10H12N5O13P3+H2OH2O=>H++Phosphate+ADPC10H12N5O10P2+Oxidizedglutathione, encoded by MRP1.
- Oxidized glutathione_C20H30N6O12S2 [5] <=> Oxidized glutathione_C20H30N6O12S2 [4]. Oxidizedglutathione<=>Oxidizedglutathione, encoded by MRP1.
- Oxidized glutathione_C20H30N6O12S2 [4] <=> Oxidized glutathione_C20H30N6O12S2 [9]. Oxidizedglutathione<=>Oxidizedglutathione, no gene assigned.
- Reduced glutathione_C10H16N3O6S [4] <=> Reduced glutathione_C10H16N3O6S [9]. Reducedglutathione<=>Reducedglutathione, no gene assigned.
- Reduced glutathione_C10H16N3O6S [5] <=> Reduced glutathione_C10H16N3O6S [4]. Reducedglutathione<=>Reducedglutathione, encoded by MRP1.
- H2O H2O_H2O [4] + ATP C10H12N5O13P3_C10H12N5O13P3 [4] + Reduced glutathione_C10H16N3O6S [4] => Phosphate_HO4P [4] + ADP C10H12N5O10P2_C10H12N5O10P2 [4] + Reduced glutathione_C10H16N3O6S [5] + H+_H [4]. ATPC10H12N5O13P3+Reducedglutathione+H2OH2O=>H++Reducedglutathione+Phosphate+ADPC10H12N5O10P2, encoded by MRP1.

Genes: SulP, AAT1, AAC1, ICM1, DTC, CTR1, MIT1, PPT, MRP1, NHE, NT1, YHM2, PiT, PF3D7_0926400, PF3D7_1104800, VAC, PF3D7_0806800, PF3D7_0306400, NT4, FNT, PIC, QCR2, FT2, AQP, K2, PF3D7_0210300, CAX, AT1, AAC2, HT1, MIT3, PF3D7_0217100, NTH, SAMC, PF3D7_0108400, ZIP1, ATP4, MPC2, CuTP, COX2B, PMI